starch degradation in Arabidopsis thaliana
Subsystem of Arnold2014_fum2_Cntl_Loopless_100220 (HAHerrmann/FluxSamplingCol0Fum2), a genome-scale metabolic model of Arabidopsis thaliana. It holds 8 reactions and 10 genes.

- Starch, X+5 glucose units + H2O, water => Maltose + Starch, X+3 glucose units in the chloroplast. amylase (EC 3.2.1.1, 3.2.1.2), encoded by AMY3 [AT1G69830] and (BMY3 [AT5G18670] or BAM1 [AT3G23920] or BAM2 [AT4G00490] or CT-BMY [AT4G17090] or BAM5 [AT4G15210] or BAM6 [AT2G32290]). Closed in the default model.
- Maltose + Starch, X+1 glucose units => Glucose + Starch, X+2 glucose units in the chloroplast. disproportionating enzyme (EC 2.4.1.25), encoded by DPE1 [AT5G64860] or DPE2 [AT2G40840]. Closed in the default model.
- Maltose + Starch, X+2 glucose units => Glucose + Starch, X+3 glucose units in the chloroplast. disproportionating enzyme (EC 2.4.1.25), encoded by DPE1 [AT5G64860] or DPE2 [AT2G40840]. Closed in the default model.
- Starch, X+3 glucose units + H2O, water => Starch, X+1 glucose units + Maltose in the chloroplast. amylase (EC 3.2.1.1, 3.2.1.2), encoded by AMY3 [AT1G69830] and (BMY3 [AT5G18670] or BAM1 [AT3G23920] or BAM2 [AT4G00490] or CT-BMY [AT4G17090] or BAM5 [AT4G15210] or BAM6 [AT2G32290]). Closed in the default model.
- 2 Starch, X+3 glucose units => Glucose + Starch, X+5 glucose units in the chloroplast. disproportionating enzyme (EC 2.4.1.25), encoded by DPE1 [AT5G64860] or DPE2 [AT2G40840]. Closed in the default model.
- Starch, X+2 glucose units + Orthophosphate => Glucose 1-phosphate + Starch, X+1 glucose units in the chloroplast. (starch) phosphorylase (EC 3.2.1.1, 2.4.1.1), encoded by AMY3 [AT1G69830] and PHS2 [AT3G46970]. Closed in the default model.
- Starch, X+1 glucose units + Maltose => Starch, X+2 glucose units + Glucose in the cytosol. disproportionating enzyme (EC 2.4.1.25), encoded by DPE1 [AT5G64860] or DPE2 [AT2G40840]. Closed in the default model.
- Orthophosphate + Starch, X+2 glucose units => Starch, X+1 glucose units + Glucose 1-phosphate in the cytosol. (starch) phosphorylase (EC 2.4.1.1), encoded by PHS2 [AT3G46970]. Closed in the default model.

Genes: AMY3, BMY3, BAM1, BAM2, CT-BMY, BAM5, BAM6, DPE1, DPE2, PHS2